Glycine, serine, alanine, and threonine metabolism in Staphylococcus epidermidis A487
Subsystem of AGORA2 Staphylococcus epidermidis A487, a genome-scale metabolic model of Staphylococcus epidermidis A487, version 2.01. It holds 22 reactions and 22 genes.

reaction | equation | compartment | EC | gene rule | PMID
aspartate kinase, irreversible | L-aspartate + ATP → 4-Phospho-L-aspartate + ADP | cytosol | - | 904143.3.848.peg or 904143.3.912.peg | -
aspartate-semialdehyde dehydrogenase | L-Aspartate 4-semialdehyde + NADP+ + phosphate ⇌ 4-Phospho-L-aspartate + H+ + NADPH | cytosol | 1.2.1.11 | 904143.3.913_2.peg | -
choline dehydrogenase | Choline + NAD+ → betaine aldehyde + H+ + NADH | cytosol | 1.1.1.-, 1.1.1.1 | SEA486_RS10455 | -
betaine-aldehyde dehydrogenase | betaine aldehyde + H2O + NAD+ → glycine betaine + 2 H+ + NADH | cytosol | 1.2.1.8 | SEA486_RS10460 | -
betaine-aldehyde dehydrogenase | betaine aldehyde + H2O + NADP+ → glycine betaine + 2 H+ + NADPH | cytosol | 1.2.1.8 | SEA486_RS10460 | -
glycerate dehydrogenase | H+ + 3-hydroxypyruvate + NADH ⇌ D-glycerate + NAD+ | cytosol | 1.1.1.29 | SEA486_RS08805 | -
Glycerate dehydrogenase (NADP) | H+ + 3-hydroxypyruvate + NADPH ⇌ D-glycerate + NADP+ | cytosol | 1.1.1.79, 1.1.1.81 | SEA486_RS08805 | -
homoserine dehydrogenase (NADH) | L-homoserine + NAD+ ⇌ L-Aspartate 4-semialdehyde + H+ + NADH | cytosol | 1.1.1.3 | 904143.3.849.peg | -
homoserine dehydrogenase (NADPH) | L-homoserine + NADP+ ⇌ L-Aspartate 4-semialdehyde + H+ + NADPH | cytosol | 1.1.1.3 | 904143.3.849.peg | -
homoserine kinase | ATP + L-homoserine → ADP + H+ + O-phosphonato-L-homoserine(2-) | cytosol | 2.7.1.39 | 904143.3.851_6.peg | -
Threonine Synthase | H2O + O-phosphonato-L-homoserine(2-) → phosphate + L-threonine | cytosol | 4.2.3.1 | 904143.3.850.peg | -
Threonine aldolase | L-threonine → Acetaldehyde + Glycine | cytosol | - | 904143.3.836.peg | -
glycine-cleavage complex | Glycine + H+ + Lipoylprotein → S-Aminomethyldihydrolipoylprotein + CO2 | cytosol | 1.4.4.2 | SEA486_RS05380 or SEA486_RS05385 | -
glycine cleavage complex | S-Aminomethyldihydrolipoylprotein + 5,6,7,8-Tetrahydrofolate → Dihydrolipolprotein + 5,10-Methylenetetrahydrofolate + Ammonium | cytosol | 2.1.2.10 | SEA486_RS05390 and SEA486_RS02355 | -
glycine-cleavage complex | Dihydrolipolprotein + NAD+ → H+ + Lipoylprotein + NADH | cytosol | 1.8.1.4 | (SEA486_RS02355 and unknown gene) or (SEA486_RS05385 and SEA486_RS05380 and SEA486_RS02355) | -
Glycine Hydroxymethyltransferase, Reversible | L-serine + 5,6,7,8-Tetrahydrofolate ⇌ Glycine + H2O + 5,10-Methylenetetrahydrofolate | cytosol | 2.1.2.1 | 904143.3.1493.peg | -
glycine C-acetyltransferase irreversible | Acetyl-CoA + Glycine → L-2-amino-3-oxobutanoic acid + CoA | cytosol | - | 904143.3.171_4.peg | -
L-threonine dehydrogenase | NAD+ + L-threonine → L-2-amino-3-oxobutanoic acid + H+ + NADH | cytosol | 1.1.1.103 | 904143.3.181.peg | -
L-Threonine Deaminase | L-threonine → 2-Oxobutanoate + Ammonium | cytosol | 4.3.1.19 | 904143.3.1448_3.peg | -
3-Phospho-D-glycerateNAD+ 2-oxidoreductase | 3-Phospho-D-glycerate + NAD+ ⇌ 3-phosphonatooxypyruvate(3-) + H+ + NADH | cytosol | 1.1.1.95 | 904143.3.1211.peg or 904143.3.1676.peg | -
Phosphoserine Transaminase | 3-phosphonatooxypyruvate(3-) + L-glutamate → 2-Oxoglutarate + O-Phospho-L-serine | cytosol | 2.6.1.52 | 904143.3.1210_3.peg | -
Phosphoserine Phosphatase (L-Serine) | H2O + O-Phospho-L-serine → phosphate + L-serine | cytosol | 3.1.3.3 | 904143.3.1212_4.peg | -